Cardiolipin Biosynthesis CL(18:2(9Z,12Z)/16:1(9Z)/14:0/18:1(9Z)) (SMP0217019)

Organism: Homo sapiens
Category: Metabolic

Description:
Cardiolipin (CL) is an important component of the inner mitochondrial membrane where it constitutes about 20% of the total lipid composition. It is essential for the optimal function of numerous enzymes that are involved in mitochondrial energy metabolism (Wikipedia). Cardiolipin biosynthesis occurs mainly in the mitochondria, but there also exists an alternative synthesis route for CDP-diacylglycerol that takes place in the endoplasmic reticulum. This second route may supplement this pathway. All membrane-localized enzymes are coloured dark green in the image. First, dihydroxyacetone phosphate (or glycerone phosphate) from glycolysis is used by the cytosolic enzyme glycerol-3-phosphate dehydrogenase [NAD(+)] to synthesize sn-glycerol 3-phosphate. Second, the mitochondrial outer membrane enzyme glycerol-3-phosphate acyltransferase esterifies an acyl-group to the sn-1 position of sn-glycerol 3-phosphate to form 1-acyl-sn-glycerol 3-phosphate (lysophosphatidic acid or LPA). Third, the enzyme 1-acyl-sn-glycerol-3-phosphate acyltransferase converts LPA into phosphatidic acid (PA or 1,2-diacyl-sn-glycerol 3-phosphate) by esterifying an acyl-group to the sn-2 position of the glycerol backbone. PA is then transferred to the inner mitochondrial membrane to continue cardiolipin synthesis. Fourth, magnesium-dependent phosphatidate cytidylyltransferase catalyzes the conversion of PA into CDP-diacylglycerol. Fifth, CDP-diacylglycerol--glycerol-3-phosphate 3-phosphatidyltransferase synthesizes phosphatidylglycerophosphate (PGP). Sixth, phosphatidylglycerophosphatase and protein-tyrosine phosphatase dephosphorylates PGP to form phosphatidylglycerol (PG). Last, cardiolipin synthase catalyzes the synthesis of cardiolipin by transferring a phosphatidyl group from a second CDP-diacylglycerol to PG. It requires a divalent metal cation cofactor.

References:
PMID 16678169, PMID 21173190, PMID 22409430, PMID 16460752, PMID 24549054, PMID 7772607, PMID 14702039, PMID 17974005